One subsystem of Path2Models BMID000000142760, a genome-scale metabolic model of Mycobacterium massiliense str. GO 06: 1 reaction and 1 gene.
The model assigns no subsystems; reactions are grouped by the KEGG pathway of their KEGG reaction, so a group may be only a fragment of its pathway. Arrows are two-way because the pipeline did not curate directions.

1. (1S,2R)-1-C-(indol-3-yl)glycerol 3-phosphate D-glyceraldehyde-3-phosphate-lyase, EC 4.1.2.8, 4.2.1.20
   indole + D-glyceraldehyde 3-phosphate <=> (1S,2R)-1-C-(indol-3-yl)glycerol 3-phosphate(2-)  (intracellular)
   Genes: MYCMA_1432

Subsystem: Benzoxazinoid biosynthesis